One subsystem of AGORA2 Salmonella enterica subsp enterica serovar Agona str 32 A 00, a genome-scale metabolic model of Salmonella enterica subsp enterica serovar Agona str 32 A 00, version 2.01: 29 reactions and 59 genes.

reaction | equation | compartment | EC | gene rule | PMID
alpha-D-mannosyl-3-phosphoglycerate phosphohydrolase | 2-(alpha-D-Mannosyl)-3-phosphoglycerate + Water <=> proton + 2(alpha-D-Mannosyl)-D-glycerate + hydrogenphosphate | cytosol | - | WP_000127031.1 | -
D-Fructose 2-phosphate phosphatase | beta-D-Fructose 2-phosphate + Water <=> D-Fructose + proton + hydrogenphosphate | cytosol | - | WP_000830109.1 | -
Hexokinase (D-Fructose:ATP) | ATP + D-Fructose => ADP + D-Fructose 6-phosphate + proton | cytosol | 2.7.1.1, 2.7.1.4 | WP_024140500.1 or SA32_RS18340 | -
ADP:D-fructose-6-phosphate 1-phosphotransferase | ADP + D-Fructose 6-phosphate <=> AMP + D-Fructose 1,6-bisphosphate + proton | cytosol | - | WP_000844730.1 or WP_000350272.1 or SA32_RS19785 or SA32_RS22205 or WP_001520529.1 | -
mannitol-1-phosphate 5-dehydrogenase | D-Mannitol 1-phosphate + Nicotinamide adenine dinucleotide <=> D-Fructose 6-phosphate + proton + Nicotinamide adenine dinucleotide - reduced | cytosol | 1.1.1.17 | (SA32_RS14565 or WP_031602417.1) or (SA32_RS14565 or WP_031602417.1) | -
Mannose-6-Phosphate Isomerase | D-Mannose 6-phosphate <=> D-Fructose 6-phosphate | cytosol | 5.3.1.8 | WP_001170625.1 or SA32_RS16190 or SA32_RS19220 or SA32_RS18360 or SA32_RS28075 | -
sorbitol-6-phosphate dehydrogenase | Nicotinamide adenine dinucleotide + D-Sorbitol 6-phosphate <=> D-Fructose 6-phosphate + proton + Nicotinamide adenine dinucleotide - reduced | cytosol | 1.1.1.140 | SA32_RS27250 or SA32_RS27250 | -
Ketohexokinase | ATP + D-Fructose => ADP + D-Fructose 1-phosphate + proton | cytosol | 2.7.1.3 | SA32_RS10360 | -
D-Fructose 1-Phosphate D-Glyceraldehyde-3-Phosphate-Lyase | D-Fructose 1-phosphate <=> Dihydroxyacetone phosphate + D-Glyceraldehyde | cytosol | 4.1.2.13 | SA32_RS07620 | -
L-fuculose 1-phosphate aldolase | L-Fuculose 1-phosphate <=> Dihydroxyacetone phosphate + (S)-lactaldehyde | cytosol | 4.1.2.17 | SA32_RS17740 or SA32_RS21350 | -
Rhamnulose-1-phosphate aldolase | L-Rhamnulose 1-phosphate <=> Dihydroxyacetone phosphate + (S)-lactaldehyde | cytosol | 4.1.2.19 | SA32_RS18230 or WP_001179685.1 | -
Triokinase | ATP + D-Glyceraldehyde => ADP + Glyceraldehyde 3-phosphate + proton | cytosol | 2.7.1.28 | SA32_RS17670 or WP_000706487.1 or WP_000706369.1 or SA32_RS14700 or WP_000706331.1 or SA32_RS13395 | -
xylose isomerase | D-glucose <=> D-Fructose | cytosol | 5.3.1.5 | (SA32_RS20005 or WP_001149561.1) or (SA32_RS18865 or WP_000790027.1) | -
ATP:erythritol 4-phosphotransferase | ATP + Erythritol <=> ADP + D-Erythritol 4-phosphate | cytosol | - | SA32_RS18435 or WP_000136808.1 | -
Fructose-2, 6-Bisphosphate 2-Phosphatase | beta-D-fructofuranose 2,6-bisphosphate(4-) + Water => D-Fructose 6-phosphate + hydrogenphosphate | cytosol | 3.1.3.46 | SA32_RS18530 or SA32_RS13545 or SA32_RS25900 | -
L-fucose isomerase | L-fucose <=> L-fuculose | cytosol | 5.3.1.25 | SA32_RS17750 or WP_000724126.1 | -
L-fuculokinase | ATP + L-fuculose => ADP + L-Fuculose 1-phosphate + proton | cytosol | 2.7.1.51 | SA32_RS17755 or WP_000806795.1 | -
Fucokinase | ATP + L-fucose => ADP + L-Fucose 1-phosphate + proton | cytosol | 2.7.1.52 | SA32_RS25440 or WP_000091249.1 | -
Mannose-1-Phosphate Guanylyltransferase (GDP) | GDP + proton + D-Mannose 1-phosphate => GDP-alpha-D-mannose(2-) + hydrogenphosphate | cytosol | 2.7.7.22 | (SA32_RS28075 or SA32_RS16190) or (SA32_RS16190 or SA32_RS28075) | -
GDP-D-Mannose Dehydratase | GDP-alpha-D-mannose(2-) => GDP-4-dehydro-6-deoxy-alpha-D-mannose(2-) + Water | cytosol | 4.2.1.47 | WP_000048160.1 or SA32_RS28805 | -
GDP-L-Fucose Synthase | GDP-4-dehydro-6-deoxy-alpha-D-mannose(2-) + proton + Nicotinamide adenine dinucleotide phosphate - reduced => GDP-L-fucose(2-) + Nicotinamide adenine dinucleotide phosphate | cytosol | 1.1.1.271 | SA32_RS28810 | -
Alpha-galactosidase (EC 3.2.1.22) | Water + mannotriose (beta-1,4) <=> D-Galactose + Melibiose | cytosol | 3.2.1.22 | SA32_RS11745 | -
mannitol:NAD+ 1-oxidoreductase | D-Mannitol + Nicotinamide adenine dinucleotide <=> proton + D-Mannose + Nicotinamide adenine dinucleotide - reduced | cytosol | - | WP_000965537.1 | -
Hexokinase (D-Mannose:ATP) | ATP + D-Mannose => ADP + proton + D-Mannose 6-phosphate | cytosol | 2.7.1.1, 2.7.1.7 | - | -
Phosphomannomutase | D-Mannose 1-phosphate <=> D-Mannose 6-phosphate | cytosol | 5.4.2.8 | SA32_RS28080 or WP_001103634.1 or SA32_RS16195 | -
L-rhamnose isomerase | L-Rhamnose <=> L-Rhamnulose | cytosol | 5.3.1.14 | (WP_000211462.1 or SA32_RS18235) or (SA32_RS18235 or WP_000211462.1) | -
rhamnulokinase | ATP + L-Rhamnulose => ADP + proton + L-Rhamnulose 1-phosphate | cytosol | 2.7.1.5 | WP_000143953.1 or SA32_RS18240 | -
D-Sorbitol Dehydrogenase (D-Fructose Producing) | Nicotinamide adenine dinucleotide + D-glucitol => D-Fructose + proton + Nicotinamide adenine dinucleotide - reduced | cytosol | 1.1.1.14, 1.1.1.15 | - | -
salicylaldehyde:NAD+ oxidoreductase | Water + Nicotinamide adenine dinucleotide + Salicylaldehyde <=> 2 proton + Nicotinamide adenine dinucleotide - reduced + Salicylic acid, o-Hydroxybenzoic acid | cytosol | - | WP_001289141.1 or SA32_RS09560 or WP_000799940.1 | -

Genes: WP_000844730.1, WP_000350272.1, SA32_RS19785, SA32_RS22205, WP_001520529.1, WP_000127031.1, WP_000830109.1, SA32_RS18435, WP_000136808.1, SA32_RS07620, SA32_RS18530, SA32_RS13545, SA32_RS25900, SA32_RS17750, WP_000724126.1, SA32_RS17755, WP_000806795.1, SA32_RS17740, SA32_RS21350, SA32_RS25440, WP_000091249.1, SA32_RS28810, WP_000048160.1, SA32_RS28805, WP_024140500.1, SA32_RS18340, SA32_RS10360, SA32_RS14565, WP_031602417.1, SA32_RS28075, SA32_RS16190, WP_001170625.1, SA32_RS19220, SA32_RS18360, SA32_RS11745, WP_000965537.1, SA32_RS28080, WP_001103634.1, SA32_RS16195, WP_000211462.1, SA32_RS18235, WP_000143953.1, SA32_RS18240, SA32_RS18230, WP_001179685.1, SA32_RS27250, WP_001289141.1, SA32_RS09560, WP_000799940.1, SA32_RS17670, WP_000706487.1, WP_000706369.1, SA32_RS14700, WP_000706331.1, SA32_RS13395, SA32_RS20005, WP_001149561.1, SA32_RS18865, WP_000790027.1

Subsystem: Fructose and mannose metabolism